Alginate biosynthesis in an organism or community that the file does not name
Subsystem of SRR9275175.asm1 (Gibbons-Lab/2021_microbiome_course_data), a genome-scale metabolic model of an organism or community that the file does not name. It holds 4 reactions and 2 genes.
The model file names no subsystems; reactions are grouped by the subsystem or pathway that their identifiers have in BiGG, VMH, KEGG or MetaCyc, so a group may be only a fragment of its pathway.

1. GDP mannose 6 dehydrogenase (GDPMANNDH)
   GDP-D-mannose + H2O + 2 NAD+ → GDP D mannuronate + 3 H+ + 2 NADH  (cytosol)
   Genes: k141_88_15

2. Prealginate biosynthesis from KT2440 (PALGSKT)
   5 GDP D mannuronate [cytosol] + H2O [cytosol] → 5 GDP [cytosol] + 5 H+ [periplasm] + Prealginate KT2440 beta 1 4 linked copolymers of beta D mannuronic acid 5 units [periplasm]

3. O Acetylation of Alginate  5 units   acetyl coa dependent (ALGAC5)
   5 Acetyl-CoA [cytosol] + Prealginate KT2440 beta 1 4 linked copolymers of beta D mannuronic acid 5 units [periplasm] → Alginate 5 units of D mannuronate completelly acetylated [periplasm] + 5 CoA [cytosol]
   Genes: k141_46_82

4. Alginate secretion  AlgE dependent (ALGSex6)
   Alginate 5 units of D mannuronate completelly acetylated [periplasm] → Alginate 5 units of D mannuronate completelly acetylated [extracellular space]